One subsystem of Pre-synaptic neuron GSMM (SchroederLabWSU/ecMMU1868-TPS), a genome-scale metabolic model of Mus musculus: 21 reactions and 9 genes.

1. Adenosine kinase
   Adenosine + GTP + 0.912804 prot_standard => AMP + GDP + H+  (cytoplasm)

2. Adenosine kinase
   Adenosine + Deoxyguanosine-5'-Triphosphate + 0.912804 prot_standard => AMP + Deoxyguanosine-5'-Diphosphate + H+  (cytoplasm)

3. Glutamine phosphoribosyldiphosphate amidotransferase, EC 2.4.2.14
   L-Glutamine + H2O + 2.64239 prot_Q3UGA8 + 5-Phospho-Alpha-D-Ribose 1-Diphosphate => L-Glutamate + Diphosphate + 5-Phospho-Beta-D-Ribosylamine  (cytoplasm)
   Genes: Ppat

4. Phosphoribosylglycinamide synthase, EC 6.3.4.13
   ATP + Glycine + 5-Phospho-Beta-D-Ribosylamine + 0.143428 prot_A0A338P676 => ADP + N1-(5-Phospho-D-Ribosyl)Glycinamide + H+ + Orthophosphate  (cytoplasm)
   Genes: Gart

5. Phosphoribosylglycinamide formyltransferase, EC 2.1.2.2
   10-Formyltetrahydrofolate + N1-(5-Phospho-D-Ribosyl)Glycinamide + 0.167977 prot_A0A338P676 => N2-Formyl-N1-(5-Phospho-D-Ribosyl)Glycinamide + H+ + 5,6,7,8-Tetrahydrofolate  (cytoplasm)
   Genes: Gart

6. Phosphoribosylglycinamide formyltransferase (reversible), EC 2.1.2.2
   N2-Formyl-N1-(5-Phospho-D-Ribosyl)Glycinamide + H+ + 0.0520708 prot_A0A338P676 + 5,6,7,8-Tetrahydrofolate => 10-Formyltetrahydrofolate + N1-(5-Phospho-D-Ribosyl)Glycinamide  (cytoplasm)
   Genes: Gart

7. Phosphoribosylaminoimidazolecarboxamide formyltransferase, EC 2.1.2.3
   10-Formyltetrahydrofolate + 5-Amino-1-(5-Phospho-D-Ribosyl)Imidazole-4-Carboxamide + 0.0208521 prot_B0LAC5 => 5-Formamido-1-(5-Phospho-D-Ribosyl)Imidazole-4-Carboxamide + 5,6,7,8-Tetrahydrofolate  (cytoplasm)
   Genes: Atic

8. Phosphoribosylaminoimidazolecarboxamide formyltransferase (reversible), EC 2.1.2.3
   5-Formamido-1-(5-Phospho-D-Ribosyl)Imidazole-4-Carboxamide + 0.0242035 prot_B0LAC5 + 5,6,7,8-Tetrahydrofolate => 10-Formyltetrahydrofolate + 5-Amino-1-(5-Phospho-D-Ribosyl)Imidazole-4-Carboxamide  (cytoplasm)
   Genes: Atic

9. IMP cyclohydrolase (reversible), EC 2.1.2.3, 3.5.4.10
   5-Formamido-1-(5-Phospho-D-Ribosyl)Imidazole-4-Carboxamide + 0.0483641 prot_B0LAC5 => H2O + Inosine-5'-Monophosphate  (cytoplasm)
   Genes: Atic

10. IMP cyclohydrolase, EC 2.1.2.3, 3.5.4.10
   H2O + Inosine-5'-Monophosphate + 0.0203644 prot_B0LAC5 => 5-Formamido-1-(5-Phospho-D-Ribosyl)Imidazole-4-Carboxamide  (cytoplasm)
   Genes: Atic

11. Phosphoribosylformylglycinamidine synthase, EC 6.3.5.3
   ATP + N2-Formyl-N1-(5-Phospho-D-Ribosyl)Glycinamide + L-Glutamine + H2O + 0.119893 prot_Q14BH5 => ADP + 2-(Formamido)-N1-(5-Phospho-D-Ribosyl)Acetamidine + L-Glutamate + H+ + Orthophosphate  (cytoplasm)
   Genes: Pfas

12. Phosphoribosylaminoimidazole synthase, EC 6.3.3.1
   ATP + 2-(Formamido)-N1-(5-Phospho-D-Ribosyl)Acetamidine + 0.16482 prot_A0A338P676 => ADP + 5-Amino-1-(5-Phospho-D-Ribosyl)Imidazole + 2 H+ + Orthophosphate  (cytoplasm)
   Genes: Gart

13. Phosphoribosylaminoimidazole carboxylase, EC 4.1.1.21
   5-Amino-1-(5-Phospho-D-Ribosyl)Imidazole + CO2 + 0.326431 prot_Q9DCL9 => 5-Amino-1-(5-Phospho-D-Ribosyl)Imidazole-4-Carboxylate + H+  (cytoplasm)
   Genes: Paics

14. Phosphoribosylaminoimidazole carboxylase (reversible), EC 4.1.1.21
   5-Amino-1-(5-Phospho-D-Ribosyl)Imidazole-4-Carboxylate + H+ + 0.326431 prot_Q9DCL9 => 5-Amino-1-(5-Phospho-D-Ribosyl)Imidazole + CO2  (cytoplasm)
   Genes: Paics

15. Phosphoribosylaminoimidazolesuccinocarboxamide synthase, EC 6.3.2.6
   5-Amino-1-(5-Phospho-D-Ribosyl)Imidazole-4-Carboxylate + L-Aspartate + ATP + 0.326431 prot_Q9DCL9 => (S)-2-[5-Amino-1-(5-Phospho-D-Ribosyl)Imidazole-4-Carboxamido]Succinate + ADP + H+ + Orthophosphate  (cytoplasm)
   Genes: Paics

16. Adenylosuccinate lyase, EC 4.3.2.2
   (S)-2-[5-Amino-1-(5-Phospho-D-Ribosyl)Imidazole-4-Carboxamido]Succinate + 0.00740895 prot_A0A0G2JFL8 => 5-Amino-1-(5-Phospho-D-Ribosyl)Imidazole-4-Carboxamide + Fumarate  (cytoplasm)
   Genes: Adsl

17. Insosine kinase, EC 2.7.1.73
   ATP + Inosine + 0.912804 prot_standard => ADP + H+ + Inosine-5'-Monophosphate  (cytoplasm)

18. Uridine kinase (GTP:Uridine), EC 2.7.1.48
   GTP + 0.00260674 prot_Q3V218 + Uridine => GDP + H+ + Uridine-5'-Monophosphate  (cytoplasm)
   Genes: Uck1

19. Uridine kinase (GTP:Uridine), EC 2.7.1.48
   GTP + 0.0600854 prot_Q99KT8 + Uridine => GDP + H+ + Uridine-5'-Monophosphate  (cytoplasm)
   Genes: Uck2

20. Uridine kinase (GTP:Uridine), EC 2.7.1.48
   GTP + 0.013835 prot_D6RJ84 + Uridine => GDP + H+ + Uridine-5'-Monophosphate  (cytoplasm)
   Genes: Uckl1

21. Xanthine phosphoribosyltransferase, EC 2.4.2.22, 2.4.2.8
   0.912804 prot_standard + 5-Phospho-Alpha-D-Ribose 1-Diphosphate + Xanthine => Diphosphate + Xanthylic Acid  (cytoplasm)

Subsystem: Purine synthesis